Thiamine metabolism in Enterococcus faecalis TX0470
Subsystem of AGORA2 Enterococcus faecalis TX0470, a genome-scale metabolic model of Enterococcus faecalis TX0470, version 2.01. It holds 10 reactions and 19 genes.

1. tRNA uracil 4-sulfurtransferase
   Adenylyl-[ThiS protein] + S-sulfanylcysteine-[IscS protein] + NADPH <-> AMP + HS-[IscS protein] + NADP+ + Thiocarboxy-[ThiS protein]  (cytosol)
   Genes: 749507.3.128_15.peg

2. thiazole phosphate synthesis
   ATP + L-cysteine + 1-deoxy-D-xylulose 5-phosphate + L-tyrosine -> 4-Hydroxy-benzyl alcohol + 4-Methyl-5-(2-phosphoethyl)-thiazole + L-alanine + AMP + CO2 + H2O + H+ + Diphosphate  (cytosol)
   Genes: unknown genes and (WP_002356959.1 or HMPREF9510_RS06950 or HMPREF9510_RS11310 or WP_002407488.1 or WP_002407165.1) and unknown genes
   MetaNetX MNXR69971

3. thiamine-phosphate diphosphorylase, EC 2.5.1.3
   2-Methyl-4-amino-5-hydroxymethylpyrimidine diphosphate + 4-Methyl-5-(2-phosphoethyl)-thiazole + H+ -> Diphosphate + Thiamin monophosphate  (cytosol)
   Genes: HMPREF9510_RS07895
   MetaNetX MNXR55960

4. thiamine-phosphate kinase, EC 2.7.4.16
   ATP + Thiamin monophosphate -> ADP + Thiamine diphosphate  (cytosol)
   Genes: WP_002355777.1 or HMPREF9510_RS14680

5. Thiamine-phosphate diphosphorylase
   2-Methyl-4-amino-5-hydroxymethylpyrimidine diphosphate + 4-Methyl-5-[2-(phosphonooxy)ethyl]-1,3-thiazole-2-carboxylate + 2 H+ <-> CO2 + Diphosphate + Thiamin monophosphate  (cytosol)
   Genes: 749507.3.886_5.peg

6. Thiamin Pyrophosphokinase (Ec 2.7.6.2)
   ATP + Thiamin -> AMP + H+ + Thiamine diphosphate  (cytosol)
   Genes: HMPREF9510_RS17335
   KEGG R00619; MetaNetX MNXR104886

7. thiaminase, EC 3.5.99.2
   H2O + Thiamin -> 4-Amino-5-hydroxymethyl-2-methylpyrimidine + 4-Methyl-5-(2-hydroxyethyl)-thiazole + H+  (cytosol)
   Genes: HMPREF9510_RS07850 or (WP_002379080.1 or HMPREF9510_RS08225 or HMPREF9510_RS08150)
   MetaNetX MNXR5106

8. hydroxymethylpyrimidine kinase (ATP), EC 2.7.1.49
   4-Amino-5-hydroxymethyl-2-methylpyrimidine + ATP -> 4-Amino-2-methyl-5-phosphomethylpyrimidine + ADP + H+  (cytosol)
   Genes: HMPREF9510_RS07890
   MetaNetX MNXR2985

9. phosphomethylpyrimidine kinase, EC 2.7.4.7
   4-Amino-2-methyl-5-phosphomethylpyrimidine + ATP -> 2-Methyl-4-amino-5-hydroxymethylpyrimidine diphosphate + ADP  (cytosol)
   Genes: 749507.3.885_18.peg
   MetaNetX MNXR69768

10. hydroxyethylthiazole kinase, EC 2.7.1.50
   4-Methyl-5-(2-hydroxyethyl)-thiazole + ATP -> 4-Methyl-5-(2-phosphoethyl)-thiazole + ADP + H+  (cytosol)
   Genes: WP_002372341.1 or HMPREF9510_RS07900
   MetaNetX MNXR2946

Genes: WP_002372341.1, HMPREF9510_RS07900, HMPREF9510_RS07890, 749507.3.885_18.peg, 749507.3.128_15.peg, WP_002356959.1, HMPREF9510_RS06950, HMPREF9510_RS11310, WP_002407488.1, WP_002407165.1, HMPREF9510_RS17335, HMPREF9510_RS07850, WP_002379080.1, HMPREF9510_RS08225, HMPREF9510_RS08150, WP_002355777.1, HMPREF9510_RS14680, HMPREF9510_RS07895, 749507.3.886_5.peg